1100700.0 (lanl/friendlyNets): Valine, leucine and isoleucine degradation
Organism: Limnohabitans sp. 2KL-3
14 reactions and 41 genes.
The model file names no subsystems; reactions are grouped by the subsystem or pathway that their identifiers have in BiGG, VMH, KEGG or MetaCyc, so a group may be only a fragment of its pathway.

reaction | equation | compartment | EC | gene rule | PMID
rxn01355_c0: Propanoyl-CoA:carbon-dioxide ligase (ADP-forming) | Propionyl-CoA + ATP + H2CO3 -> D-methylmalonyl-CoA + ADP + Phosphate + H+ | cytosol | 6.4.1.3 | WP_089953864.1 or WP_089953861.1 | -
rxn01996_c0: Methylmalonyl-CoA epimerase | L-methylmalonyl-CoA <-> D-methylmalonyl-CoA | cytosol | 5.1.99.1 | WP_089953858.1 | -
rxn02933_c0: (2S,3S)-3-hydroxy-2-methylbutanoyl-CoA:NAD+ oxidoreductase | 2-methyl-3-hydroxy-butyryl-CoA + NAD <-> 2-Methylacetoacetyl-CoA + NADH + H+ | cytosol | 1.1.1.178, 1.1.1.35 | WP_089953563.1 and (WP_089953563.1 or WP_089957807.1 or WP_089961120.1) | -
rxn00676_c0: acetyl-CoA:propanoyl-CoA 2-C-acetyltransferase | Acetyl-CoA + Propionyl-CoA <-> CoA + 2-Methylacetoacetyl-CoA | cytosol | 2.3.1.16, 2.3.1.9 | WP_089956478.1 or WP_089952810.1 or WP_089957804.1 or WP_255350449.1 or WP_089952524.1 | -
rxn01504_c0: (S)-3-Hydroxy-3-methylglutaryl-CoA hydro-lyase (trans-3-methylglutaconyl-CoA-forming) | HMG-CoA <-> 3-Methylglutaconyl-CoA + H2O | cytosol | 4.2.1.18 | WP_089951783.1 | -
rxn01575_c0: L-Isoleucine:2-oxoglutarate aminotransferase | L-Isoleucine + 2-Oxoglutarate <-> 3MOP + L-Glutamate | cytosol | 2.6.1.42 | WP_089952215.1 or WP_158273188.1 | -
rxn00903_c0: L-Valine:2-oxoglutarate aminotransferase | 2-Oxoglutarate + L-Valine <-> L-Glutamate + 3-Methyl-2-oxobutanoate | cytosol | 2.6.1.42, 2.6.1.6 | WP_089952215.1 or WP_158273188.1 | -
rxn00806_c0: L-Leucine:2-oxoglutarate aminotransferase | 2-Oxoglutarate + L-Leucine <-> 4MOP + L-Glutamate | cytosol | 2.6.1.42, 2.6.1.6, 2.6.1.67 | WP_089952215.1 or WP_158273188.1 | -
rxn02949_c0: (S)-3-Hydroxyisobutyryl-CoA hydro-lyase | Methacrylyl-CoA + H2O <-> (S)-3-Hydroxyisobutyryl-CoA | cytosol | 4.2.1.17 | WP_089951692.1 or WP_089959032.1 or WP_089953217.1 or WP_089954723.1 or WP_089961120.1 or WP_089962480.1 or WP_089962639.1 or WP_089956240.1 or WP_089961955.1 or WP_089961123.1 or WP_194944678.1 or WP_089956525.1 or WP_089953410.1 or WP_089958743.1 or WP_089956597.1 or WP_089961412.1 or WP_194944599.1 or WP_228769083.1 or WP_089961373.1 or WP_089959028.1 or WP_089957807.1 or WP_089953026.1 | -
rxn02934_c0: (2S,3S)-3-Hydroxy-2-methylbutanoyl-CoA hydro-liase | 2-methyl-3-hydroxy-butyryl-CoA <-> H2O + Tiglyl-CoA | cytosol | 4.2.1.17 | WP_089951692.1 or WP_089959032.1 or WP_089953217.1 or WP_089954723.1 or WP_089961120.1 or WP_089962480.1 or WP_089962639.1 or WP_089956240.1 or WP_089961955.1 or WP_089961123.1 or WP_194944678.1 or WP_089956525.1 or WP_089953410.1 or WP_089958743.1 or WP_089956597.1 or WP_089961412.1 or WP_194944599.1 or WP_228769083.1 or WP_089961373.1 or WP_089959028.1 or WP_089957807.1 or WP_089953026.1 or WP_089953563.1 | -
rxn02866_c0: 3-Methylbutanoyl-CoA:(acceptor) 2,3-oxidoreductase | Dimethylacryloyl-CoA + FADH2 -> Isovaleryl-CoA + FAD + H+ | cytosol | 1.3.8.4, 1.3.99.10, 1.3.99.3 | WP_089951815.1 | -
rxn02925_c0: L-Alanine:3-oxopropanoate aminotransferase | 3-Oxo-2-methylpropanoate + L-Alanine <-> L-3-Amino-isobutyrate + Pyruvate | cytosol | 2.6.1.18 | WP_089952577.1 | -
rxn00602_c0: (R)-Methylmalonyl-CoA CoA-carbonylmutase | L-methylmalonyl-CoA <-> Succinyl-CoA | cytosol | 5.4.99.2 | WP_089953880.1 or WP_089956083.1 | -
rxn02889_c0: 3-Methylcrotonoyl-CoA:carbon-dioxide ligase (ADP-forming) | ATP + H2CO3 + Dimethylacryloyl-CoA -> ADP + Phosphate + H+ + 3-Methylglutaconyl-CoA | cytosol | 6.4.1.4 | WP_089951778.1 or WP_194944605.1 or WP_089951791.1 | -

Genes: WP_089953864.1, WP_089953861.1, WP_089953563.1, WP_089957807.1, WP_089961120.1, WP_089951783.1, WP_089952215.1, WP_158273188.1, WP_089951692.1, WP_089959032.1, WP_089953217.1, WP_089954723.1, WP_089962480.1, WP_089962639.1, WP_089956240.1, WP_089961955.1, WP_089961123.1, WP_194944678.1, WP_089956525.1, WP_089953410.1, WP_089958743.1, WP_089956597.1, WP_089961412.1, WP_194944599.1, WP_228769083.1, WP_089961373.1, WP_089959028.1, WP_089953026.1, WP_089953858.1, WP_089951815.1, WP_089952577.1, WP_089953880.1, WP_089956083.1, WP_089951778.1, WP_194944605.1, WP_089951791.1, WP_089956478.1, WP_089952810.1, WP_089957804.1, WP_255350449.1, WP_089952524.1